Pathway: Riboflavin metabolism - Candidatus Liberibacter asiaticus gxpsy
KEGG pathway laa00740
Organism: Candidatus Liberibacter asiaticus gxpsy (Prokaryotes > Bacteria > Alphaproteobacteria > Liberibacter)
Genes are placed on KEGG's reference pathway by orthology. The organism may not use every step.
Class: Metabolism > Metabolism of cofactors and vitamins

Reactions:
2,5-Diamino-6-(5-phospho-D-ribosylamino)pyrimidin-4(3H)-one => 5-Amino-6-(5'-phosphoribosylamino)uracil. 2,5-Diamino-6-(5-phospho-D-ribosylamino)pyrimidin-4(3H)-one + H2O <=> 5-Amino-6-(5'-phosphoribosylamino)uracil + Ammonia (R03459, EC 3.5.4.26). Catalysed by diaminohydroxyphosphoribosylaminopyrimidine deaminase / 5-amino-6-(5-phosphoribosylamino)uracil reductase: WSI_01080.
5-Amino-6-(5'-phosphoribosylamino)uracil => 5-Amino-6-(5'-phospho-D-ribitylamino)uracil. 5-Amino-6-(5'-phospho-D-ribitylamino)uracil + NADP+ <=> 5-Amino-6-(5'-phosphoribosylamino)uracil + NADPH + H+ (R03458, EC 1.1.1.193). Catalysed by diaminohydroxyphosphoribosylaminopyrimidine deaminase / 5-amino-6-(5-phosphoribosylamino)uracil reductase: WSI_01080.
D-Ribulose 5-phosphate => L-3,4-Dihydroxybutan-2-one 4-phosphate. D-Ribulose 5-phosphate <=> L-3,4-Dihydroxybutan-2-one 4-phosphate + Formate (R07281, EC 4.1.99.12). Catalysed by 3,4-dihydroxy 2-butanone 4-phosphate synthase: WSI_01130.
5-Amino-6-(1-D-ribitylamino)uracil + L-3,4-Dihydroxybutan-2-one 4-phosphate => 6,7-Dimethyl-8-(D-ribityl)lumazine. 5-Amino-6-(1-D-ribitylamino)uracil + L-3,4-Dihydroxybutan-2-one 4-phosphate <=> 6,7-Dimethyl-8-(D-ribityl)lumazine + 2 H2O + Orthophosphate (R04457, EC 2.5.1.78). Catalysed by 6,7-dimethyl-8-ribityllumazine synthase: WSI_01070.
6,7-Dimethyl-8-(D-ribityl)lumazine => Riboflavin. 2 6,7-Dimethyl-8-(D-ribityl)lumazine <=> Riboflavin + 5-Amino-6-(1-D-ribitylamino)uracil (R00066, EC 2.5.1.9). Catalysed by riboflavin synthase: WSI_01075.
Riboflavin => FMN. ATP + Riboflavin <=> ADP + FMN (R00549, EC 2.7.1.26). Catalysed by riboflavin kinase / FMN adenylyltransferase: WSI_03570.
FMN => FAD. ATP + FMN <=> Diphosphate + FAD (R00161, EC 2.7.7.2). Catalysed by riboflavin kinase / FMN adenylyltransferase: WSI_03570.
